# 2-Oxocarboxylic acid metabolism - Candidatus Arthromitus sp. SFB-mouse-Japan
KEGG pathway asf01210
Organism: Candidatus Arthromitus sp. SFB-mouse-Japan (Prokaryotes > Bacteria > Clostridia > Neoarthromitus)
Projected from a reference pathway through KEGG orthologs, so not all of it need apply to this organism.
Class: Pathway map

2-Oxocarboxylic acids, also called 2-oxo acids and alpha-keto acids, are the most elementary set of metabolites that includes pyruvate (2-oxopropanoate), 2-oxobutanoate, oxaloacetate (2-oxosuccinate) and 2-oxoglutarate. This diagram illustrates the architecture of chain extension and modification reaction modules for 2-oxocarboxylic acids. The chain extension module RM001 is a tricarboxylic pathway where acetyl-CoA derived carbon is used to extend the chain length by one. The chain modification modules RM002 (including RM032) and RM033, together with a reductive amination step (RC00006 or RC00036), generate basic and branched-chain amino acids, respectively. The modification module RM030 is used in the biosynthesis of glucosinolates, a class of plant secondary metabolites, for conversion to oxime followed by addition of thio-glucose moiety. Furthermore, the chain extension from 2-oxoadipate to 2-oxosuberate is followed by coenzyme B biosynthesis in methonogenic archaea.

Reactions
* 3-Methyl-2-oxobutanoic acid <=> L-Valine. L-Valine + 2-Oxoglutarate <=> 3-Methyl-2-oxobutanoic acid + L-Glutamate (R01214, EC 2.6.1.42). Catalysed by branched-chain amino acid aminotransferase: SFBM_0545, SFBM_0563.
* (S)-3-Methyl-2-oxopentanoic acid <=> L-Isoleucine. L-Isoleucine + 2-Oxoglutarate <=> (S)-3-Methyl-2-oxopentanoic acid + L-Glutamate (R02199, EC 2.6.1.42). Catalysed by branched-chain amino acid aminotransferase: SFBM_0545, SFBM_0563.
* L-Aspartate => 4-Phospho-L-aspartate. ATP + L-Aspartate <=> ADP + 4-Phospho-L-aspartate (R00480, EC 2.7.2.4). Catalysed by aspartate kinase: SFBM_0153, SFBM_0738.
* 4-Phospho-L-aspartate => L-Aspartate 4-semialdehyde. L-Aspartate 4-semialdehyde + Orthophosphate + NADP+ <=> 4-Phospho-L-aspartate + NADPH + H+ (R02291, EC 1.2.1.11). Catalysed by aspartate-semialdehyde dehydrogenase: SFBM_0489.
* Links 2-Oxoglutarate + L-Phenylalanine and L-Glutamate + Phenylpyruvate. L-Phenylalanine + 2-Oxoglutarate <=> Phenylpyruvate + L-Glutamate (R00694, EC 2.6.1.1). Catalysed by aspartate aminotransferase: SFBM_0761.
* Links 2-Oxoglutarate + L-Tyrosine and L-Glutamate + 3-(4-Hydroxyphenyl)pyruvate. L-Tyrosine + 2-Oxoglutarate <=> 3-(4-Hydroxyphenyl)pyruvate + L-Glutamate (R00734, EC 2.6.1.1). Catalysed by aspartate aminotransferase: SFBM_0761.
* 2-Oxoglutarate => Succinyl-CoA. 2 Reduced ferredoxin + Succinyl-CoA + CO2 + 2 H+ <=> 2 Oxidized ferredoxin + 2-Oxoglutarate + CoA (R01197, EC 1.2.7.11, 1.2.7.3). Catalysed by 2-oxoglutarate/2-oxoacid ferredoxin oxidoreductase subunit alpha: SFBM_1351; 2-oxoglutarate/2-oxoacid ferredoxin oxidoreductase subunit beta: SFBM_1350; 2-oxoglutarate ferredoxin oxidoreductase subunit delta: SFBM_1352; 2-oxoglutarate ferredoxin oxidoreductase subunit gamma: SFBM_1349.
* Pyruvate => Acetyl-CoA. 2 Reduced ferredoxin + Acetyl-CoA + CO2 + 2 H+ <=> 2 Oxidized ferredoxin + Pyruvate + CoA (R01196, EC 1.2.7.1, 1.2.7.11). Catalysed by 2-oxoglutarate/2-oxoacid ferredoxin oxidoreductase subunit alpha: SFBM_1351; 2-oxoglutarate/2-oxoacid ferredoxin oxidoreductase subunit beta: SFBM_1350; pyruvate-ferredoxin/flavodoxin oxidoreductase: SFBM_0557.
* Pyruvate => Acetyl-CoA. Pyruvate + CoA + Oxidized flavodoxin <=> Acetyl-CoA + CO2 + Reduced flavodoxin (R10866, EC 1.2.8.1). Catalysed by pyruvate-ferredoxin/flavodoxin oxidoreductase: SFBM_0557.
* 2-Oxobutanoate <=> (S)-2-Aminobutanoate. (S)-2-Aminobutanoate + 2-Oxoglutarate <=> 2-Oxobutanoate + L-Glutamate (R10991, EC 2.6.1.42). Catalysed by branched-chain amino acid aminotransferase: SFBM_0545, SFBM_0563.
* Oxaloacetate <=> L-Aspartate. L-Aspartate + 2-Oxoglutarate <=> Oxaloacetate + L-Glutamate (R00355, EC 2.6.1.1). Catalysed by aspartate aminotransferase: SFBM_0761.
* 4-Methyl-2-oxopentanoate <=> L-Leucine. L-Leucine + 2-Oxoglutarate <=> 4-Methyl-2-oxopentanoate + L-Glutamate (R01090, EC 2.6.1.42). Catalysed by branched-chain amino acid aminotransferase: SFBM_0545, SFBM_0563.
* Links 2-Oxo-5-methylthiopentanoic acid and Homomethionine. 2-Oxo-5-methylthiopentanoic acid + L-Amino acid <=> Homomethionine + 2-Oxo acid (R08622, EC 2.6.1.-). Catalysed by branched-chain amino acid aminotransferase: SFBM_0545, SFBM_0563.
* Links 2-Oxo-6-methylthiohexanoic acid and Dihomomethionine. 2-Oxo-6-methylthiohexanoic acid + L-Amino acid <=> Dihomomethionine + 2-Oxo acid (R08626, EC 2.6.1.-). Catalysed by branched-chain amino acid aminotransferase: SFBM_0545, SFBM_0563.

Modules complete in this genome
* Pyruvate oxidation, pyruvate => acetyl-CoA (M00307)
